Generic genome-scale metabolic model of Homo sapiens (saracardoso/Metabolic_Models): Cholesterol biosynthesis 1 (Bloch pathway)
Organism: Homo sapiens
27 reactions and 21 genes.

- 2 H+ + HMG-CoA + 2 NADPH => (R)-mevalonate + CoA + 2 NADP+ in the cytosol. HMR_1440 (EC 1.1.1.34), encoded by HMGCR. PMID 10698924, 11108725, 12454262, 3745272, 3883347. KEGG R02082; MetaNetX MNXR100659, MNXR107304.
- (R)-mevalonate + ATP => (R)-5-phosphomevalonate + ADP + H+ in the cytosol. HMR_1445 (EC 2.7.1.36), encoded by MVK. PMID 1377680, 14730012, 11108725, 11111075, 12121718, 14730012, 17180682, 7904598. KEGG R02245; MetaNetX MNXR101495, MNXR124220.
- (R)-5-diphosphomevalonate + ADP <=> (R)-5-phosphomevalonate + ATP in the cytosol. HMR_1448 (EC 2.7.4.2), encoded by PMVK. PMID 16519518, 14729858, 10191291, 11108725, 12121718, 14729858, 17180682, 8663599. KEGG R03245; MetaNetX MNXR103043, MNXR124726.
- isopentenyl-pPP => dimethylallyl-PP in the cytosol. HMR_1454 (EC 5.3.3.2), encoded by IDI1 or IDI2. PMID 8806705, 11108725, 12121718, 17180682, 8806705. KEGG R01123; MetaNetX MNXR100796.
- PPi + presqualene-PP <=> 2 farnesyl-PP in the cytosol. Farnesyl-Diphosphate:Farnesyl-Diphosphate Farnesyltransferase (EC 2.5.1.21), encoded by FDFT1. PMID 10896663, 11108725, 1527001, 17180682, 7864626, 8509416. KEGG R00702; MetaNetX MNXR103264.
- H+ + NADPH + presqualene-PP => NADP+ + PPi + squalene in the cytosol. Presqualene-Diphosphate Diphosphate-Lyase (Reducing, Squalene-Forming) (EC 2.5.1.21), encoded by FDFT1. PMID 10896663, 10449533, 1527001, 7864626, 8509416. KEGG R02872; MetaNetX MNXR104539.
- H+ + NADPH + O2 + squalene => H2O + NADP+ + squalene 2,3-oxide in the cytosol. HMR_1470 (EC 1.14.13.132), encoded by SQLE. PMID 10666321, 10484604, 10666321, 11108725, 7946524, 8993542. KEGG R02874; MetaNetX MNXR104447.
- squalene 2,3-oxide => lanosterol in the cytosol. HMR_1473 (EC 5.4.99.7), encoded by LSS. PMID 8593458, 5918048, 10484604, 11108725, 7639730, 7946524, 8993542. KEGG R03199; MetaNetX MNXR101117, MNXR124219.
- H+ + lanosterol + NADPH + O2 => 4,4-dimethyl-14alpha-hydroxymethyl-5alpha-cholesta-8,24-dien-3beta-ol + H2O + NADP+ in the cytosol. Sterol 14Alpha-Demethylase (EC 1.14.13.70), encoded by CYP51A1.
- 4,4-dimethyl-14alpha-hydroxymethyl-5alpha-cholesta-8,24-dien-3beta-ol + H+ + NADPH + O2 => 4,4-dimethyl-14alpha-formyl-5alpha-cholesta-8,24-dien-3beta-ol + 2 H2O + NADP+ in the cytosol. Sterol 14Alpha-Demethylase (EC 1.14.13.70), encoded by CYP51A1.
- 4,4-dimethyl-14alpha-formyl-5alpha-cholesta-8,24-dien-3beta-ol + NADPH + O2 => 4,4-dimethyl-5alpha-cholesta-8,14,24-trien-3beta-ol + formate + H2O + NADP+ in the cytosol. Sterol 14Alpha-Demethylase (EC 1.14.13.70), encoded by CYP51A1. PMID 11111101. KEGG R05640.
- 4,4-dimethyl-5alpha-cholesta-8,14,24-trien-3beta-ol + H+ + NADPH => 14-demethyllanosterol + NADP+ in the cytosol. HMR_1484 (EC 1.3.1.70), encoded by LBR or TM7SF2. PMID 16784888, 11969204, 7946524. KEGG R05639; MetaNetX MNXR109728, MNXR124241.
- 14-demethyllanosterol + H+ + NADPH + O2 => 4alpha-hydroxymethyl-4beta-methyl-5alpha-cholesta-8,24-dien-3beta-ol + H2O + NADP+ in the cytosol. Methylsterol Monooxygenase (EC 1.14.13.72), encoded by MSMO1 or FAXDC2. KEGG R07509.
- 4alpha-hydroxymethyl-4beta-methyl-5alpha-cholesta-8,24-dien-3beta-ol + H+ + NADPH + O2 => 4alpha-formyl-4beta-methyl-5alpha-cholesta-8,24-dien-3beta-ol + 2 H2O + NADP+ in the cytosol. Methylsterol Monooxygenase (EC 1.14.13.72), encoded by MSMO1 or FAXDC2.
- 4alpha-formyl-4beta-methyl-5alpha-cholesta-8,24-dien-3beta-ol + H+ + NADPH + O2 => 4alpha-carboxy-4beta-methyl-5alpha-cholesta-8,24-dien-3beta-ol + H2O + NADP+ in the cytosol. Methylsterol Monooxygenase (EC 1.14.13.72), encoded by MSMO1 or FAXDC2.
- 4alpha-carboxy-4beta-methyl-5alpha-cholesta-8,24-dien-3beta-ol + NADP+ => 3-keto-4-methylzymosterol + CO2 + H+ + NADPH in the cytosol. 3Beta-Hydroxysteroid-4Alpha-Carboxylate 3-Dehydrogenase (Decarboxylating) (EC 1.1.1.170), encoded by NSDHL or MAGEA2B or MAGEA2. PMID 10369263, 11969204, 12837764, 14506130, 7946524. KEGG R07494; MetaNetX MNXR111122.
- 3-keto-4-methylzymosterol + 3 H+ + NADP+ <=> 4alpha-methylzymosterol + NADPH in the cytosol. 3Beta-Hydroxysteroid 3-Dehydrogenase (EC 1.1.1.270), encoded by HSD17B7. PMID 11969204, 10544267, 12732193, 12829805. KEGG R07495; MetaNetX MNXR111123, MNXR124772.
- 4alpha-methylzymosterol + H+ + NADPH + O2 => 4alpha-hydroxymethyl-5alpha-cholesta-8,24-dien-3beta-ol + H2O + NADP+ in the cytosol. Methylsterol Monooxygenase (EC 1.14.13.72), encoded by MSMO1 or FAXDC2.
- 4alpha-hydroxymethyl-5alpha-cholesta-8,24-dien-3beta-ol + H+ + NADPH + O2 => 4alpha-formyl-5alpha-cholesta-8,24-dien-3beta-ol + 2 H2O + NADP+ in the cytosol. Methylsterol Monooxygenase (EC 1.14.13.72), encoded by MSMO1 or FAXDC2.
- 4alpha-formyl-5alpha-cholesta-8,24-dien-3beta-ol + H+ + NADPH + O2 => 4alpha-carboxy-5alpha-cholesta-8,24-dien-3beta-ol + H2O + NADP+ in the cytosol. Methylsterol Monooxygenase (EC 1.14.13.72), encoded by MSMO1 or FAXDC2.
- 4alpha-carboxy-5alpha-cholesta-8,24-dien-3beta-ol + NADP+ => 5alpha-cholesta-8,24-dien-3-one + CO2 + H+ + NADPH in the cytosol. 3Beta-Hydroxysteroid-4Alpha-Carboxylate 3-Dehydrogenase (Decarboxylating) (EC 1.1.1.170), encoded by NSDHL. PMID 14506130. MetaNetX MNXR124242.
- 5alpha-cholesta-8,24-dien-3-one + H+ + NADPH => NADP+ + zymosterol in the cytosol. 3Beta-Hydroxysteroid 3-Dehydrogenase (EC 1.1.1.270), encoded by HSD17B7. PMID 11969204. MetaNetX MNXR124771.
- zymosterol => 5alpha-cholesta-7,24-dien-3beta-ol in the cytosol. HMR_1512 (EC 5.3.3.5), encoded by EBP. PMID 10391218, 10391219, 12133002, 2422166, 7946524. KEGG R04804; MetaNetX MNXR109128, MNXR96689.
- 5alpha-cholesta-7,24-dien-3beta-ol + H+ + NADPH + O2 => 7-dehydrodesmosterol + 2 H2O + NADP+ in the cytosol. HMR 1516 (EC 1.14.21.6), encoded by SC5D. PMID 12189593, 12812989, 11969204. KEGG R04667; MetaNetX MNXR101244, MNXR109034.
- 7-dehydrodesmosterol + H+ + NADPH => desmosterol + NADP+ in the cytosol. HMR_1519 (EC 1.3.1.21), encoded by DHCR7. PMID 9465114, 15670717, 9465114, 11111101. KEGG R03724; MetaNetX MNXR124776, MNXR97383.
- desmosterol + H+ + NADPH => cholesterol + NADP+ in the cytosol. HMR_1526 (EC 1.3.1.72), encoded by DHCR24. PMID 11519011, 15670717, 7946524, 9465114. KEGG R01457; MetaNetX MNXR107005, MNXR124245.
- 4alpha-carboxy-4beta-methyl-5alpha-cholesta-8,24-dien-3beta-ol + NAD+ => 3-keto-4-methylzymosterol + CO2 + H+ + NADH in the cytosol. HMR_1496 (EC 1.1.1.170), encoded by NSDHL. PMID 14506130, 10369263, 11969204, 12837764, 14506130, 7946524. MetaNetX MNXR124238.

Genes: HMGCR, MVK, PMVK, IDI1, IDI2, FDFT1, SQLE, LSS, CYP51A1, LBR, TM7SF2, MSMO1, FAXDC2, NSDHL, MAGEA2B, MAGEA2, HSD17B7, EBP, SC5D, DHCR7, DHCR24